One subsystem of AGORA2 Enterococcus faecium UAA1433, a genome-scale metabolic model of Enterococcus faecium UAA1433, version 2.01: 5 reactions and 6 genes.

- 4-Amino-5-hydroxymethyl-2-methylpyrimidine + ATP → 4-Amino-2-methyl-5-phosphomethylpyrimidine + ADP + proton in the cytosol. hydroxymethylpyrimidine kinase (ATP) (EC 2.7.1.49), encoded by UA5_RS05675.
- 4-Amino-2-methyl-5-phosphomethylpyrimidine + ATP → 2-Methyl-4-amino-5-hydroxymethylpyrimidine diphosphate + ADP in the cytosol. phosphomethylpyrimidine kinase (EC 2.7.4.7), encoded by 1158554.3.2765_18.peg.
- Adenylyl-[ThiS protein] + S-sulfanylcysteine-[IscS protein] + Nicotinamide adenine dinucleotide phosphate - reduced ⇌ AMP + HS-[IscS protein] + Nicotinamide adenine dinucleotide phosphate + Thiocarboxy-[ThiS protein] in the cytosol. tRNA uracil 4-sulfurtransferase, encoded by 1158554.3.2402_15.peg.
- ATP + L-cysteine + 1-deoxy-D-xylulose 5-phosphate + L-tyrosine → 4-Hydroxy-benzyl alcohol + 4-Methyl-5-(2-phosphoethyl)-thiazole + L-alanine + AMP + Carbon dioxide + Water + proton + Diphosphate in the cytosol. thiazole phosphate synthesis, encoded by unknown genes and (UA5_RS09190 or UA5_RS03835) and unknown genes.
- ATP + Thiamin → AMP + proton + Thiamine diphosphate in the cytosol. Thiamin Pyrophosphokinase (Ec 2.7.6.2), encoded by UA5_RS08595.

Subsystem: Thiamine metabolism